One subsystem of MycoTube_base (Unsaif/metabolic_modelling_advancements), a genome-scale metabolic model of an organism or community that the file does not name: 14 reactions and 10 genes.
The model file names no subsystems; reactions are grouped by the subsystem or pathway that their identifiers have in BiGG, VMH, KEGG or MetaCyc, so a group may be only a fragment of its pathway.

1. Glycolaldehyde dehydrogenase, EC 1.2.1.21
   Glycolaldehyde + H2O + NAD+ => Glycolate + 2 H+ + NADH  (cytosol)
   Genes: NP_214737.1

2. 2-amino-4-hydroxy-6-hydroxymethyldihydropteridine diphosphokinase
   ATP + 2 Amino 4 hydroxy 6 hydroxymethyl 7 8 dihydropteridine => AMP + H+ + 2 Amino 4 hydroxy 6 hydroxymethyl 7 8 dihydropteridine diphosphate  (cytosol)
   Genes: NP_218123.1

3. Dihydropteroate synthase, EC 2.5.1.15
   4-Aminobenzoate + 2 Amino 4 hydroxy 6 hydroxymethyl 7 8 dihydropteridine diphosphate => Dihydropteroate + Diphosphate  (cytosol)
   Genes: NP_215723.1 or YP_177997.1

4. Dihydrofolate reductase
   7,8-Dihydrofolate + NADP+ <=> NADPH + Folate  (cytosol)

5. Folate reductase, EC 1.5.1.3
   NADPH + Folate => 7,8-Dihydrofolate + NADP+  (cytosol)
   Genes: NP_217279.1

6. Aminomethyltransferase, EC 2.1.2.10
   5-Formyltetrahydrofolate + H+ => H2O + 5,10-Methenyltetrahydrofolate  (cytosol)
   Genes: NP_216727.1

7. Methenyltetrahydrofolate cyclohydrolase, EC 3.5.4.9
   H2O + 5,10-Methenyltetrahydrofolate <=> 10-Formyltetrahydrofolate + H+  (cytosol)
   Genes: NP_217873.1

8. Formyltetrahydrofolate deformylase, EC 3.5.1.10
   10-Formyltetrahydrofolate + H2O => Formate + H+ + 5,6,7,8-Tetrahydrofolate  (cytosol)
   Genes: NP_217480.1

9. Glycine Cleavage System, EC 2.1.2.10
   Glycine + NAD+ + 5,6,7,8-Tetrahydrofolate => CO2 + 5,10-Methylenetetrahydrofolate + NADH + Ammonium  (cytosol)
   Genes: NP_216342.1

10. Methylenetetrahydrofolate dehydrogenase (NADP), EC 1.5.1.5
   5,10-Methylenetetrahydrofolate + NADP+ <=> 5,10-Methenyltetrahydrofolate + NADPH  (cytosol)
   Genes: NP_217873.1

11. Tetrahydrofolate aminomethyltransferase, EC 2.1.2.10
   H2O + 5,10-Methenyltetrahydrofolate => 5-Formyltetrahydrofolate + H+  (cytosol)

12. 5 formethyltetrahydrofolate cyclo ligase, EC 6.3.3.2
   5-Formyltetrahydrofolate + ATP => ADP + 5,10-Methenyltetrahydrofolate + Phosphate  (cytosol)
   Genes: NP_215507.1

13. Methylenetetrahydrofolate dehydrogenase  NAD, EC 1.5.1.15
   5,10-Methylenetetrahydrofolate + NAD+ => 5,10-Methenyltetrahydrofolate + NADH  (cytosol)
   Genes: NP_217873.1

14. 5 10 methylenetetrahydrofolatereductase  NADPH, EC 1.5.1.20
   2 H+ + 5,10-Methylenetetrahydrofolate + NADPH => 5-Methyltetrahydrofolate + NADP+  (cytosol)

Subsystem: Folate Metabolism